# Cardiolipin Biosynthesis CL(20:5(5Z,8Z,11Z,14Z,17Z)/20:5(5Z,8Z,11Z,14Z,17Z)/14:0/18:1(9Z)) (SMP0252075)

Organism: Homo sapiens
Category: Metabolite Pathway / Metabolic

## Reactions among these elements
1. Dihydroxyacetone phosphate + NADH => Glycerol 3-phosphate + NAD; catalyst: Glycerol-3-phosphate dehydrogenase [NAD(+)], cytoplasmic (GPD1)
2. CDP-DG(20:5(5Z,8Z,11Z,14Z,17Z)/20:5(5Z,8Z,11Z,14Z,17Z)) + Glycerol 3-phosphate => PGP(20:5(5Z,8Z,11Z,14Z,17Z)/20:5(5Z,8Z,11Z,14Z,17Z)) + Cytidine monophosphate; catalyst: CDP-diacylglycerol--glycerol-3-phosphate 3-phosphatidyltransferase, mitochondrial
3. Eicosapentaenoyl-CoA + Glycerol 3-phosphate => Coenzyme A + LysoPA(20:5(5Z,8Z,11Z,14Z,17Z)/0:0); catalyst: Glycerol-3-phosphate acyltransferase (GPAM)
4. LysoPA(20:5(5Z,8Z,11Z,14Z,17Z)/0:0) + Eicosapentaenoyl-CoA => Coenzyme A + PA(20:5(5Z,8Z,11Z,14Z,17Z)/20:5(5Z,8Z,11Z,14Z,17Z)); catalyst: 1-Acyl-sn-glycerol-3-phosphate acyltransferase epsilon

## Proteins
Glycerol-3-phosphate dehydrogenase [NAD(+)], cytoplasmic (GPD1, P21695); 1-Acyl-sn-glycerol-3-phosphate acyltransferase epsilon (AGPAT5, Q9NUQ2); Phosphatidate cytidylyltransferase 2 (CDS2, O95674); CDP-diacylglycerol--glycerol-3-phosphate 3-phosphatidyltransferase, mitochondrial (PGS1, Q32NB8); Phosphatidylglycerophosphatase and protein-tyrosine phosphatase 1 (PTPMT1, Q8WUK0); Cardiolipin synthase (CRLS1, Q9UJA2); Glycerol-3-phosphate acyltransferase

## Genes in the diagram
GPAM

## Metabolites
CDP-DG(14:0/18:1(9Z)); CDP-DG(20:5(5Z,8Z,11Z,14Z,17Z)/20:5(5Z,8Z,11Z,14Z,17Z)); Coenzyme A; Cytidine monophosphate; Cytidine triphosphate; Dihydroxyacetone phosphate; Eicosapentaenoyl-CoA; Glycerol 3-phosphate; Hydrogen Ion; LysoPA(20:5(5Z,8Z,11Z,14Z,17Z)/0:0); NAD; NADH; PA(20:5(5Z,8Z,11Z,14Z,17Z)/20:5(5Z,8Z,11Z,14Z,17Z)); PG(16:0/16:0); PGP(20:5(5Z,8Z,11Z,14Z,17Z)/20:5(5Z,8Z,11Z,14Z,17Z)); Phosphate; Pyrophosphate; Water

## Description
Cardiolipin (CL) is an important component of the inner mitochondrial membrane where it constitutes about 20% of the total lipid composition. It is essential for the optimal function of numerous enzymes that are involved in mitochondrial energy metabolism (Wikipedia). Cardiolipin biosynthesis occurs mainly in the mitochondria, but there also exists an alternative synthesis route for CDP-diacylglycerol that takes place in the endoplasmic reticulum. This second route may supplement this pathway. All membrane-localized enzymes are coloured dark green in the image. First, dihydroxyacetone phosphate (or glycerone phosphate) from glycolysis is used by the cytosolic enzyme glycerol-3-phosphate dehydrogenase [NAD(+)] to synthesize sn-glycerol 3-phosphate. Second, the mitochondrial outer membrane enzyme glycerol-3-phosphate acyltransferase esterifies an acyl-group to the sn-1 position of sn-glycerol 3-phosphate to form 1-acyl-sn-glycerol 3-phosphate (lysophosphatidic acid or LPA). Third, the enzyme 1-acyl-sn-glycerol-3-phosphate acyltransferase converts LPA into phosphatidic acid (PA or 1,2-diacyl-sn-glycerol 3-phosphate) by esterifying an acyl-group to the sn-2 position of the glycerol backbone. PA is then transferred to the inner mitochondrial membrane to continue cardiolipin synthesis. Fourth, magnesium-dependent phosphatidate cytidylyltransferase catalyzes the conversion of PA into CDP-diacylglycerol. Fifth, CDP-diacylglycerol--glycerol-3-phosphate 3-phosphatidyltransferase synthesizes phosphatidylglycerophosphate (PGP). Sixth, phosphatidylglycerophosphatase and protein-tyrosine phosphatase dephosphorylates PGP to form phosphatidylglycerol (PG). Last, cardiolipin synthase catalyzes the synthesis of cardiolipin by transferring a phosphatidyl group from a second CDP-diacylglycerol to PG. It requires a divalent metal cation cofactor.

## References
PMID 16678169, PMID 21173190, PMID 22409430, PMID 16460752, PMID 24549054, PMID 7772607, PMID 14702039, PMID 17974005